Model Exported from COBRA Toolbox (emilpaulitz/PCM): MetaCyc:zeaxanthin biosynthesis
Organism: an organism or community that the file does not name
4 reactions and 2 genes.

- O2, oxygen + 2 H+, proton + 2 Reduced ferredoxin + beta-Carotene + 20.0883 prot_G01076 → H2O, water + 2 Oxidized ferredoxin + beta-Cryptoxanthin in the chloroplast. beta-carotene,reduced ferredoxin [iron-sulfur] cluster:oxygen 3-oxidoreductase (EC 1.14.15.24), encoded by ATBla_1_4G32560.
- O2, oxygen + 2 H+, proton + 2 Reduced ferredoxin + beta-Cryptoxanthin + 14.2928 prot_G01076 → H2O, water + 2 Oxidized ferredoxin + Zeaxanthin in the chloroplast. beta-cryptoxanthin,reduced ferredoxin [iron-sulfur] cluster:oxygen 3-oxidoreductase (EC 1.14.15.24), encoded by ATBla_1_4G32560.
- O2, oxygen + 2 H+, proton + 2 Reduced ferredoxin + beta-Cryptoxanthin + 0.53236 prot_G01412 → H2O, water + 2 Oxidized ferredoxin + Zeaxanthin in the chloroplast. beta-cryptoxanthin,reduced ferredoxin [iron-sulfur] cluster:oxygen 3-oxidoreductase (EC 1.14.15.24), encoded by ATBla_1_5G51340.
- O2, oxygen + 2 H+, proton + 2 Reduced ferredoxin + beta-Carotene + 0.742133 prot_G01412 → H2O, water + 2 Oxidized ferredoxin + beta-Cryptoxanthin in the chloroplast. beta-carotene,reduced ferredoxin [iron-sulfur] cluster:oxygen 3-oxidoreductase (EC 1.14.15.24), encoded by ATBla_1_5G51340.